CG (cumbof/muODE): acetylene degradation
Organism: an organism or community that the file does not name
24 reactions and 15 genes.

1. ATP:acetate phosphotransferase, EC 2.7.2.1
   ATP + Acetate <=> ADP + Acetylphosphate  (cytosol)
   Genes: CP102272_1_2042 or CP102272_1_3033
   KEGG R00315; MetaNetX MNXR95269

2. acetyl-CoA:phosphate acetyltransferase, EC 2.3.1.8
   Phosphate + Acetyl-CoA <=> CoA + Acetylphosphate  (cytosol)
   KEGG R00230; MetaNetX MNXR103319

3. Ethanol:NAD+ oxidoreductase, EC 1.1.1.1
   NAD + Ethanol <=> H+ + NADH + Acetaldehyde  (cytosol)
   Genes: CP102272_1_1549 or CP102272_1_1612 or CP102272_1_1655 or CP102272_1_22 or CP102272_1_2218 or CP102272_1_3946 or CP102272_1_874
   KEGG R00754; MetaNetX MNXR95725

4. acetaldehyde:NAD+ oxidoreductase (CoA-acetylating), EC 1.2.1.10
   NAD + CoA + Acetaldehyde <=> H+ + NADH + Acetyl-CoA  (cytosol)
   Genes: CP102272_1_22 or CP102272_1_3953
   KEGG R00228; MetaNetX MNXR95210

5. Glycerol:NAD+ oxidoreductase, EC 1.1.1.1
   NAD + Glycerol <=> H+ + NADH + D-Glyceraldehyde  (cytosol)
   Genes: CP102272_1_1549 or CP102272_1_1612 or CP102272_1_1655 or CP102272_1_1776 or CP102272_1_22 or CP102272_1_2218 or CP102272_1_3946 or CP102272_1_4825 or CP102272_1_556 or CP102272_1_874
   KEGG R01036; MetaNetX MNXR95709

6. butanal:NAD+ oxidoreductase (CoA-acylating), EC 1.2.1.57
   NAD + CoA + Butanal <=> H+ + NADH + Butyryl-CoA  (cytosol)
   Genes: CP102272_1_22 or CP102272_1_3953
   KEGG R01172; MetaNetX MNXR96320

7. ATP:propanoate phosphotransferase, EC 2.7.2.15, 2.7.2.1
   ATP + Propionate <=> ADP + Propionyl phosphate  (cytosol)
   Genes: CP102272_1_2042 or CP102272_1_3033
   KEGG R01353; MetaNetX MNXR106946

8. Retinol:NAD+ oxidoreductase, EC 1.1.1.1
   NAD + Retinol <=> H+ + NADH + Retinal  (cytosol)
   Genes: CP102272_1_1549 or CP102272_1_1612 or CP102272_1_1655 or CP102272_1_22 or CP102272_1_2218 or CP102272_1_3946 or CP102272_1_874
   KEGG R02124; MetaNetX MNXR103439

9. (R)-Mevalonate:NAD+ oxidoreductase, EC 1.1.1.1
   NADH + Mevaldate => NAD + Mevalonic acid  (cytosol)
   Genes: CP102272_1_1549 or CP102272_1_1612 or CP102272_1_1655 or CP102272_1_22 or CP102272_1_2218 or CP102272_1_3946 or CP102272_1_874
   KEGG R02246; MetaNetX MNXR107403

10. Propane-1,3-diol:NAD+ 1-oxidoreductase, EC 1.1.1.1
   H+ + NADH + Propanal <=> NAD + Optal  (cytosol)
   Genes: CP102272_1_1549 or CP102272_1_1612 or CP102272_1_1655 or CP102272_1_22 or CP102272_1_2218 or CP102272_1_3946 or CP102272_1_874
   KEGG R02377; MetaNetX MNXR95727

11. Phenylethylalcohol:NAD+ oxidoreductase, EC 1.1.1.1
   NAD + 2-phenylethanol <=> H+ + NADH + alpha-Tolualdehyde  (cytosol)
   Genes: CP102272_1_1549 or CP102272_1_1612 or CP102272_1_1655 or CP102272_1_22 or CP102272_1_2218 or CP102272_1_3946 or CP102272_1_874
   KEGG R02611; MetaNetX MNXR95722

12. 4-Hydroxyphenylethanol:NAD+ oxidoreductase, EC 1.1.1.1
   NAD + Tyrosol <=> H+ + NADH + 4-Hydroxyphenylacetaldehyde  (cytosol)
   Genes: CP102272_1_1549 or CP102272_1_1612 or CP102272_1_1655 or CP102272_1_22 or CP102272_1_2218 or CP102272_1_3946 or CP102272_1_874
   KEGG R04304; MetaNetX MNXR108795

13. rxn03282, EC 1.1.1.1
   NAD + 5beta-Cholestane-3alpha,7alpha,26-triol <=> H+ + NADH + 3alpha,7alpha-Dihydroxy-5beta-cholestan-26-al  (cytosol)
   Genes: CP102272_1_1549 or CP102272_1_1612 or CP102272_1_1655 or CP102272_1_22 or CP102272_1_2218 or CP102272_1_3946 or CP102272_1_874
   KEGG R04805; MetaNetX MNXR109129

14. 3,4-Dihydroxyphenylethyleneglycol:NAD+ oxidoreductase, EC 1.1.1.1
   NAD + 3,4-Dihydroxyphenylethyleneglycol <=> H+ + NADH + 3,4-Dihydroxymandelaldehyde  (cytosol)
   Genes: CP102272_1_1549 or CP102272_1_1612 or CP102272_1_1655 or CP102272_1_22 or CP102272_1_2218 or CP102272_1_3946 or CP102272_1_874
   KEGG R04880; MetaNetX MNXR94833

15. acetaldehyde hydro-lyase, EC 4.2.1.112
   H2O + Ethyne => Acetaldehyde  (cytosol)
   Genes: CP102272_1_1627 or CP102272_1_3207
   KEGG R05380; MetaNetX MNXR109529

16. 3-Methylbutanol:NAD(P) oxidoreductase, EC 1.1.1.1
   NAD + Isoamyl alcohol <=> H+ + NADH + 3-Methylbutanal  (cytosol)
   Genes: CP102272_1_1549 or CP102272_1_1612 or CP102272_1_1655 or CP102272_1_22 or CP102272_1_2218 or CP102272_1_3946 or CP102272_1_874
   MetaNetX MNXR95720

17. 1-hydroxymethylnaphthalene:NAD+ oxidoreductase, EC 1.1.1.1
   NAD + 1-Naphthalenemethanol <=> H+ + NADH + 1-Naphthaldehyde  (cytosol)
   Genes: CP102272_1_1549 or CP102272_1_1612 or CP102272_1_1655 or CP102272_1_22 or CP102272_1_2218 or CP102272_1_3946 or CP102272_1_874
   KEGG R06917; MetaNetX MNXR110642

18. (2-naphthyl)methanol:NAD+ oxidoreductase, EC 1.1.1.1
   NAD + (2-Naphthyl)methanol <=> H+ + NADH + 2-Naphthaldehyde  (cytosol)
   Genes: CP102272_1_1549 or CP102272_1_1612 or CP102272_1_1655 or CP102272_1_22 or CP102272_1_2218 or CP102272_1_3946 or CP102272_1_874
   KEGG R06927; MetaNetX MNXR110652

19. Trichloroethanol:NAD+ oxidoreductase, EC 1.1.1.1
   H+ + NADH + Chloral hydrate => H2O + NAD + Trichloroethanol  (cytosol)
   Genes: CP102272_1_1549 or CP102272_1_1612 or CP102272_1_1655 or CP102272_1_22 or CP102272_1_2218 or CP102272_1_3946 or CP102272_1_874
   KEGG R07105; MetaNetX MNXR110813

20. alcophosphamide:NAD+ oxidoreductase, EC 1.1.1.1
   H+ + NADH + Aldophosphamide <=> NAD + Alcophosphamide  (cytosol)
   Genes: CP102272_1_1549 or CP102272_1_1612 or CP102272_1_1655 or CP102272_1_22 or CP102272_1_2218 or CP102272_1_3946 or CP102272_1_874
   KEGG R08281; MetaNetX MNXR111836

21. 2-phenyl-1,3-propanediol monocarbamate:NAD+ oxidoreductase, EC 1.1.1.1
   NAD + 2-Phenyl-1,3-propanediol monocarbamate <=> H+ + NADH + 3-Carbamoyl-2-phenylpropionaldehyde  (cytosol)
   Genes: CP102272_1_1549 or CP102272_1_1612 or CP102272_1_1655 or CP102272_1_22 or CP102272_1_2218 or CP102272_1_3946 or CP102272_1_874
   KEGG R08306; MetaNetX MNXR111858

22. 4-hydroxy-5-phenyltetrahydro-1,3-oxazin-2-one:NAD+ oxidoreductase, EC 1.1.1.1
   NAD + 4-Hydroxy-5-phenyltetrahydro-1,3-oxazin-2-one <=> H+ + NADH + 5-Phenyl-1,3-oxazinane-2,4-dione  (cytosol)
   Genes: CP102272_1_1549 or CP102272_1_1612 or CP102272_1_1655 or CP102272_1_22 or CP102272_1_2218 or CP102272_1_3946 or CP102272_1_874
   KEGG R08310; MetaNetX MNXR111862

23. trans-3-Chloro-2-propene-1-ol:NAD+ oxidoreductase, EC 1.1.1.1
   NAD + trans-3-Chloro-2-propene-1-ol <=> H+ + NADH + 3-Chloroallyl aldehyde  (cytosol)
   Genes: CP102272_1_1549 or CP102272_1_1612 or CP102272_1_1655 or CP102272_1_22 or CP102272_1_2218 or CP102272_1_3946 or CP102272_1_874
   KEGG R05233; MetaNetX MNXR109409

24. cis-3-Chloro-2-propene-1-ol:NAD+ oxidoreductase, EC 1.1.1.1
   NAD + cis-3-Chloro-2-propene-1-ol <=> H+ + NADH + cis-3-Chloroallyl aldehyde  (cytosol)
   Genes: CP102272_1_1549 or CP102272_1_1612 or CP102272_1_1655 or CP102272_1_22 or CP102272_1_2218 or CP102272_1_3946 or CP102272_1_874
   KEGG R05234; MetaNetX MNXR109410

Genes: CP102272_1_22, CP102272_1_3953, CP102272_1_2042, CP102272_1_3033, CP102272_1_1549, CP102272_1_1612, CP102272_1_1655, CP102272_1_2218, CP102272_1_3946, CP102272_1_874, CP102272_1_1776, CP102272_1_4825, CP102272_1_556, CP102272_1_1627, CP102272_1_3207